Path2Models BMID000000140623: Fatty acid biosynthesis
Organism: Ruegeria pomeroyi (strain ATCC 700808 / DSM 15171 / DSS-3)
43 reactions and 20 genes.
The model assigns no subsystems; reactions are grouped by the KEGG pathway of their KEGG reaction, so a group may be only a fragment of its pathway. Arrows are two-way because the pipeline did not curate directions.

1. R07765 (MNXR1839_i), EC 1.3.1.93
   H(+) + NADH(2-) + (2E)-Octadecenoyl-[acp] <=> Octadecanoyl-[acyl-carrier protein] + NAD(+)  (intracellular)
   Genes: SPO0113 or SPO2142 or SPOA0439

2. Hexadecanoyl-[acyl-carrier protein]:malonyl-CoA C-acyltransferase(decarboxylating, oxoacyl- and enoyl-reducing) (MNXR1835_i), EC 1.3.1.9, 2.3.1.86
   H(+) + NADH(2-) + trans-Hexadec-2-enoyl-[acp] <=> NAD(+) + palmitoyl-[acyl-carrier protein]  (intracellular)
   Genes: SPO0113 or SPO2142 or SPOA0439

3. R07762 (MNXR36453_i), EC 2.3.1.179, 2.3.1.199, 2.3.1.41
   CO(2) + 3-Oxostearoyl-[acp] + holo-[acyl-carrier protein] <=> carboxyacetyl-[acyl-carrier protein] + palmitoyl-[acyl-carrier protein]  (intracellular)
   Genes: SPO2271 or SPOA0440

4. Hexadecanoyl-[acyl-carrier protein:malonyl-CoA C-acyltransferase(decarboxylating, oxoacyl- and enoyl-reducing and thioester-hydrolysing) (MNXR1836_i), EC 1.3.1.10, 2.3.1.85
   H(+) + trans-Hexadec-2-enoyl-[acp] + NADPH <=> NADP(+) + palmitoyl-[acyl-carrier protein]  (intracellular)
   Genes: SPO0113 or SPO2142 or SPOA0439

5. R07763 (MNXR192_i), EC 1.1.1.100
   H(+) + 3-Oxostearoyl-[acp] + NADPH <=> 3-Hydroxyoctadecanoyl-[acp] + NADP(+)  (intracellular)
   Genes: SPO0128 or SPO2275 or SPO2413 or SPO2692

6. R07764 (MNXR148_i), EC 4.2.1.134
   H2O + (2E)-Octadecenoyl-[acp] <=> 3-Hydroxyoctadecanoyl-[acp]  (intracellular)
   Genes: SPO1672

7. (3R)-3-Hydroxypalmitoyl-[acyl-carrier-protein]:NADP+ oxidoreductase (MNXR190_i), EC 1.1.1.100, 2.3.1.85, 2.3.1.86
   H(+) + 3-oxopalmitoyl-[acyl-carrier protein] + NADPH <=> (3R)-3-Hydroxypalmitoyl-[acyl-carrier protein] + NADP(+)  (intracellular)
   Genes: SPO0128 or SPO2275 or SPO2413 or SPO2692

8. (3R)-3-Hydroxypalmitoyl-[acyl-carrier-protein] hydro-lyase (MNXR146_i), EC 2.3.1.85, 2.3.1.86, 4.2.1.59, 4.2.1.61
   H2O + trans-Hexadec-2-enoyl-[acp] <=> (3R)-3-Hydroxypalmitoyl-[acyl-carrier protein]  (intracellular)
   Genes: SPO1672 or SPOA0444

9. (3R)-3-Hydroxytetradecanoyl-[acyl-carrier-protein]:NADP+ oxidoreductase (MNXR188_i), EC 1.1.1.100, 2.3.1.85, 2.3.1.86
   H(+) + 3-Oxotetradecanoyl-[acp] + NADPH <=> (3R)-3-Hydroxytetradecanoyl-[acyl-carrier protein] + NADP(+)  (intracellular)
   Genes: SPO0128 or SPO2275 or SPO2413 or SPO2692

10. (3R)-3-Hydroxypalmitoyl-[acyl-carrier-protein] hydro-lyase (MNXR144_i), EC 2.3.1.85, 2.3.1.86, 4.2.1.59, 4.2.1.61
   H2O + trans-Tetradec-2-enoyl-[acp] <=> (3R)-3-Hydroxytetradecanoyl-[acyl-carrier protein]  (intracellular)
   Genes: SPO1672 or SPOA0444

11. (3R)-3-Hydroxydodecanoyl-[acyl-carrier-protein]:NADP+ oxidoreductase (MNXR186_i), EC 1.1.1.100, 2.3.1.85, 2.3.1.86
   H(+) + 3-Oxododecanoyl-[acp] + NADPH <=> (R)-3-Hydroxydodecanoyl-[acp] + NADP(+)  (intracellular)
   Genes: SPO0128 or SPO2275 or SPO2413 or SPO2692

12. (3R)-3-Hydroxybutanoyl-[acyl-carrier-protein] hydro-lyase (MNXR142_i), EC 2.3.1.85, 2.3.1.86, 4.2.1.58, 4.2.1.59, 4.2.1.60, 4.2.1.61
   H2O + trans-Dodec-2-enoyl-[acp] <=> (R)-3-Hydroxydodecanoyl-[acp]  (intracellular)
   Genes: SPO1672 or SPOA0444

13. (3R)-3-Hydroxydecanoyl-[acyl-carrier-protein]:NADP+ oxidoreductase (MNXR185_i), EC 1.1.1.100, 2.3.1.85, 2.3.1.86
   H(+) + 3-Oxodecanoyl-[acp] + NADPH <=> (3R)-3-Hydroxydecanoyl-[acyl-carrier protein] + NADP(+)  (intracellular)
   Genes: SPO0128 or SPO2275 or SPO2413 or SPO2692

14. (3R)-3-Hydroxybutanoyl-[acyl-carrier-protein] hydro-lyase (MNXR141_i), EC 2.3.1.85, 2.3.1.86, 4.2.1.58, 4.2.1.59, 4.2.1.60, 4.2.1.61
   H2O + trans-Dec-2-enoyl-[acp] <=> (3R)-3-Hydroxydecanoyl-[acyl-carrier protein]  (intracellular)
   Genes: SPO1672 or SPOA0444

15. (3R)-3-Hydroxyoctanoyl-[acyl-carrier-protein]:NADP+ oxidoreductase (MNXR196_i), EC 1.1.1.100, 2.3.1.85, 2.3.1.86
   H(+) + 3-Oxooctanoyl-[acp] + NADPH <=> (3R)-3-Hydroxyoctanoyl-[acyl-carrier protein] + NADP(+)  (intracellular)
   Genes: SPO0128 or SPO2275 or SPO2413 or SPO2692

16. (3R)-3-Hydroxybutanoyl-[acyl-carrier-protein] hydro-lyase (MNXR152_i), EC 2.3.1.85, 2.3.1.86, 4.2.1.58, 4.2.1.59, 4.2.1.61
   H2O + trans-Oct-2-enoyl-[acp] <=> (3R)-3-Hydroxyoctanoyl-[acyl-carrier protein]  (intracellular)
   Genes: SPO1672 or SPOA0444

17. (3R)-3-Hydroxyhexanoyl-[acyl-carrier-protein]:NADP+ oxidoreductase (MNXR195_i), EC 1.1.1.100, 2.3.1.85, 2.3.1.86
   H(+) + 3-Oxohexanoyl-[acp] + NADPH <=> (R)-3-Hydroxyhexanoyl-[acp] + NADP(+)  (intracellular)
   Genes: SPO0128 or SPO2275 or SPO2413 or SPO2692

18. (3R)-3-Hydroxybutanoyl-[acyl-carrier-protein] hydro-lyase (MNXR151_i), EC 2.3.1.85, 2.3.1.86, 4.2.1.58, 4.2.1.59
   H2O + trans-Hex-2-enoyl-[acp] <=> (R)-3-Hydroxyhexanoyl-[acp]  (intracellular)
   Genes: SPO1672 or SPOA0444

19. (3R)-3-Hydroxybutanoyl-[acyl-carrier protein]:NADP+ oxidoreductase (MNXR15709_i), EC 1.1.1.100, 2.3.1.85, 2.3.1.86
   H(+) + acetoacetyl-[acyl-carrier protein] + NADPH <=> NADP(+) + (3R)-3-Hydroxybutanoyl-[acyl-carrier protein]  (intracellular)
   Genes: SPO0128 or SPO2275 or SPO2413 or SPO2692

20. (3R)-3-Hydroxybutanoyl-[acyl-carrier-protein] hydro-lyase (MNXR7646_i), EC 4.2.1.58, 4.2.1.59
   H2O + But-2-enoyl-[acyl-carrier protein] <=> (3R)-3-Hydroxybutanoyl-[acyl-carrier protein]  (intracellular)
   Genes: SPO1672 or SPOA0444

21. Tetradecanoyl-[acyl-carrier protein]:malonyl-CoA C-acyltransferase(decarboxylating, oxoacyl- and enoyl-reducing and thioester-hydrolysing) (MNXR1832_i), EC 1.3.1.10, 2.3.1.85
   H(+) + trans-Tetradec-2-enoyl-[acp] + NADPH <=> NADP(+) + myristoyl-[acyl-carrier protein]  (intracellular)
   Genes: SPO0113 or SPO2142 or SPOA0439

22. Tetradecanoyl-[acyl-carrier protein]:malonyl-[acyl-carrier-protein] C-acyltransferase (decarboxylating) (MNXR36129_i), EC 2.3.1.179, 2.3.1.180, 2.3.1.41, 2.3.1.85, 2.3.1.86
   CO(2) + 3-oxopalmitoyl-[acyl-carrier protein] + holo-[acyl-carrier protein] <=> carboxyacetyl-[acyl-carrier protein] + myristoyl-[acyl-carrier protein]  (intracellular)
   Genes: SPO2271 or SPOA0440

23. Acyl-[acyl-carrier-protein]:malonyl-[acyl-carrier-protein] C-acyltransferase (decarboxylating) (MNXR36022_i), EC 2.3.1.179, 2.3.1.180, 2.3.1.41, 2.3.1.85, 2.3.1.86
   acetyl-[acyl-carrier protein] + carboxyacetyl-[acyl-carrier protein] <=> acetoacetyl-[acyl-carrier protein] + CO(2) + holo-[acyl-carrier protein]  (intracellular)
   Genes: SPO2494 or SPOA0440 or SPO2271

24. acetyl-CoA:[acyl-carrier-protein] S-acetyltransferase (MNXR35617_i), EC 2.3.1.179, 2.3.1.180, 2.3.1.38, 2.3.1.41, 2.3.1.85, 2.3.1.86
   CoA + acetyl-[acyl-carrier protein] <=> acetyl-CoA(4-) + holo-[acyl-carrier protein]  (intracellular)
   Genes: SPO2494

25. dodecanoyl-[acyl-carrier-protein]:malonyl-[acyl-carrier-protein] C-acyltransferase (decarboxylating) (MNXR54913_i), EC 2.3.1.179, 2.3.1.180, 2.3.1.41, 2.3.1.85, 2.3.1.86
   CO(2) + 3-Oxotetradecanoyl-[acp] + holo-[acyl-carrier protein] <=> carboxyacetyl-[acyl-carrier protein] + a dodecanoyl-[acp]  (intracellular)
   Genes: SPO2271 or SPOA0440

26. Dodecanoyl-[acyl-carrier protein]:malonyl-CoA C-acyltransferase(decarboxylating, oxoacyl- and enoyl-reducing) (MNXR55308_i), EC 1.3.1.9, 2.3.1.86
   H(+) + NADH(2-) + trans-Dodec-2-enoyl-[acp] <=> a dodecanoyl-[acp] + NAD(+)  (intracellular)
   Genes: SPO0113 or SPO2142 or SPOA0439

27. Dodecanoyl-[acyl-carrier protein]: malonyl-CoA C-acyltransferase(decarboxylating, oxoacyl- and enoyl-reducing and thioester-hydrolysing) (MNXR55309_i), EC 1.3.1.10, 2.3.1.85
   H(+) + trans-Dodec-2-enoyl-[acp] + NADPH <=> NADP(+) + a dodecanoyl-[acp]  (intracellular)
   Genes: SPO0113 or SPO2142 or SPOA0439

28. Decanoyl-[acyl-carrier protein]:malonyl-CoA C-acyltransferase(decarboxylating, oxoacyl- and enoyl-reducing and thioester-hydrolysing) (MNXR1826_i), EC 1.3.1.10, 2.3.1.85
   H(+) + trans-Dec-2-enoyl-[acp] + NADPH <=> decanoyl-[acyl-carrier protein] + NADP(+)  (intracellular)
   Genes: SPO0113 or SPO2142 or SPOA0439

29. Decanoyl-[acyl-carrier protein]:malonyl-[acyl-carrier-protein] C-acyltransferase (decarboxylating) (MNXR36128_i), EC 2.3.1.179, 2.3.1.180, 2.3.1.41, 2.3.1.85, 2.3.1.86
   CO(2) + 3-Oxododecanoyl-[acp] + holo-[acyl-carrier protein] <=> decanoyl-[acyl-carrier protein] + carboxyacetyl-[acyl-carrier protein]  (intracellular)
   Genes: SPO2271 or SPOA0440

30. Decanoyl-[acyl-carrier protein]:malonyl-CoA C-acyltransferase(decarboxylating, oxoacyl- and enoyl-reducing) (MNXR1825_i), EC 1.3.1.9, 2.3.1.86
   H(+) + NADH(2-) + trans-Dec-2-enoyl-[acp] <=> decanoyl-[acyl-carrier protein] + NAD(+)  (intracellular)
   Genes: SPO0113 or SPO2142 or SPOA0439

31. Tetradecanoyl-[acyl-carrier protein]:malonyl-CoA C-acyltransferase(decarboxylating, oxoacyl- and enoyl-reducing) (MNXR1831_i), EC 1.3.1.9, 2.3.1.86
   H(+) + NADH(2-) + trans-Tetradec-2-enoyl-[acp] <=> myristoyl-[acyl-carrier protein] + NAD(+)  (intracellular)
   Genes: SPO0113 or SPO2142 or SPOA0439

32. Octanoyl-[acyl-carrier protein]:malonyl-CoA C-acyltransferase(decarboxylating, oxoacyl- and enoyl-reducing) (MNXR1847_i), EC 1.3.1.9, 2.3.1.86
   H(+) + NADH(2-) + trans-Oct-2-enoyl-[acp] <=> NAD(+) + octanoyl-[acyl-carrier protein]  (intracellular)
   Genes: SPO0113 or SPO2142 or SPOA0439

33. Hexanoyl-[acyl-carrier protein]:malonyl-CoA C-acyltransferase(decarboxylating, oxoacyl- and enoyl-reducing) (MNXR1845_i), EC 1.3.1.9, 2.3.1.86
   H(+) + NADH(2-) + trans-Hex-2-enoyl-[acp] <=> Hexanoyl-[acp] + NAD(+)  (intracellular)
   Genes: SPO0113 or SPO2142 or SPOA0439

34. hexanoyl-[acyl-carrier protein]:malonyl-[acyl-carrier-protein] C-acyltransferase (decarboxylating) (MNXR36126_i), EC 2.3.1.179, 2.3.1.180, 2.3.1.41, 2.3.1.85, 2.3.1.86
   CO(2) + 3-Oxooctanoyl-[acp] + holo-[acyl-carrier protein] <=> carboxyacetyl-[acyl-carrier protein] + Hexanoyl-[acp]  (intracellular)
   Genes: SPO2271 or SPOA0440

35. Hexanoyl-[acyl-carrier protein]:oxoacyl- and enoyl-reducing and thioester-hydrolysing) (MNXR1846_i), EC 1.3.1.10, 2.3.1.85
   H(+) + trans-Hex-2-enoyl-[acp] + NADPH <=> Hexanoyl-[acp] + NADP(+)  (intracellular)
   Genes: SPO0113 or SPO2142 or SPOA0439

36. Octanoyl-[acyl-carrier protein]:malonyl-CoA C-acyltransferase(decarboxylating, oxoacyl- and enoyl-reducing and thioester-hydrolysing) (MNXR1848_i), EC 1.3.1.10, 2.3.1.85
   H(+) + trans-Oct-2-enoyl-[acp] + NADPH <=> NADP(+) + octanoyl-[acyl-carrier protein]  (intracellular)
   Genes: SPO0113 or SPO2142 or SPOA0439

37. Butyryl-[acyl-carrier protein]:malonyl-CoA C-acyltransferase(decarboxylating, oxoacyl- and enoyl-reducing and thioester-hydrolysing) (MNXR1844_i), EC 1.3.1.10
   H(+) + But-2-enoyl-[acyl-carrier protein] + NADPH <=> Butyryl-[acp] + NADP(+)  (intracellular)
   Genes: SPO0113 or SPO2142 or SPOA0439

38. butyryl-[acyl-carrier protein]:malonyl-[acyl-carrier-protein] C-acyltransferase (decarboxylating) (MNXR36125_i), EC 2.3.1.179, 2.3.1.180, 2.3.1.41, 2.3.1.85, 2.3.1.86
   CO(2) + 3-Oxohexanoyl-[acp] + holo-[acyl-carrier protein] <=> carboxyacetyl-[acyl-carrier protein] + Butyryl-[acp]  (intracellular)
   Genes: SPO2271 or SPOA0440

39. Butyryl-[acyl-carrier protein]:malonyl-CoA C-acyltransferase(decarboxylating, oxoacyl- and enoyl-reducing) (MNXR1843_i), EC 1.3.1.9, 2.3.1.86
   H(+) + NADH(2-) + But-2-enoyl-[acyl-carrier protein] <=> Butyryl-[acp] + NAD(+)  (intracellular)
   Genes: SPO0113 or SPO2142 or SPOA0439

40. Octanoyl-[acyl-carrier protein]:malonyl-[acyl-carrier-protein] C-acyltransferase (decarboxylating) (MNXR36127_i), EC 2.3.1.179, 2.3.1.180, 2.3.1.41, 2.3.1.85, 2.3.1.86
   CO(2) + 3-Oxodecanoyl-[acp] + holo-[acyl-carrier protein] <=> carboxyacetyl-[acyl-carrier protein] + octanoyl-[acyl-carrier protein]  (intracellular)
   Genes: SPO2271 or SPOA0440

41. Malonyl-CoA:[acyl-carrier-protein] S-malonyltransferase (MNXR35619_i), EC 2.3.1.0, 2.3.1.39, 2.3.1.85, 2.3.1.86
   CoA + carboxyacetyl-[acyl-carrier protein] <=> malonyl-CoA(5-) + holo-[acyl-carrier protein]  (intracellular)
   Genes: SPO2276

42. Acetyl-CoA:carbon-dioxide ligase (ADP-forming) (MNXR358_i), EC 6.4.1.2
   H(+) + malonyl-CoA(5-) + ADP + phosphate <=> acetyl-CoA(4-) + ATP + bicarbonate  (intracellular)
   Genes: SPO1010 or SPO1011 or SPO3616 or SPO3817

43. Palmitate:CoA ligase (AMP-forming) (MNXR2003_i), EC 6.2.1.12, 6.2.1.3
   diphosphate(3-) + AMP + palmitoyl-CoA <=> palmitate + CoA + ATP  (intracellular)
   Genes: SPO1847 or SPO3003 or SPO3296

Genes: SPO0113, SPO2142, SPOA0439, SPO1672, SPO2271, SPOA0440, SPO0128, SPO2275, SPO2413, SPO2692, SPO2494, SPOA0444, SPO2276, SPO1847, SPO3003, SPO3296, SPO1010, SPO1011, SPO3616, SPO3817